Pathway: Mycolic acid biosynthesis - Sedimentibacter sp. MB35-C1
KEGG pathway sedm00074
Organism: Sedimentibacter sp. MB35-C1 (Prokaryotes > Bacteria > other Bacillota > Sedimentibacter)
Genes are placed on KEGG's reference pathway by orthology. The organism may not use every step.
Only part of this genome's gene assignments is listed here.
Class: Metabolism > Lipid metabolism

Mycolic acids are alpha-alkyl, beta-hydroxy long-chain fatty acids, which are essential components of the cell walls of mycobacteria and related bacteria such as Nocardia and Rhodococcus. The structures of mycolic acids are composed of a meromycolic chain and an alpha-branch. Functional groups and carbon chain lengths vary depending on the genus, species and strain levels of bacteria. Corynebacteria also synthesize mycolic acids, called corynomycolic acids, which are shorter and less modified than mycobacterial mycolic acids. In mycobacteria, the biosynthetic pathway starts with de novo synthesis and elongation of fatty acids by FAS I and FAS II, respectively. FAS II products undergo further elongation, desaturation and modification to produce meromycolic acids, while carboxylation of very-long-chain acyl-CoA further elongated by FAS I yields carboxyacyl-CoA (alpha-branch). Mycolic beta-ketoester formed by condensation of the activated meromycolic chain and the carboxylated acyl chain, upon reduction, leads to the mature mycolate, TMM (trehalose monomycolate). Mycolyltransferase (Ag85) then catalyzes the transfer of a mycolate from TMM to the cell wall arabinogalactan and to other TMMs to form mAGP and TDM (trehalose dimycolate), respectively.

Reactions
  Malonyl-CoA + Acyl-carrier protein => Malonyl-[acyl-carrier protein]. Malonyl-CoA + Acyl-carrier protein <=> CoA + Malonyl-[acyl-carrier protein] (R01626, EC 2.3.1.39). Catalysed by [acyl-carrier-protein] S-malonyltransferase: fabD (RBQ61_04220).
  Apo-[acyl-carrier protein] => Acyl-carrier protein. CoA + Apo-[acyl-carrier protein] <=> Adenosine 3',5'-bisphosphate + Acyl-carrier protein (R01625, EC 2.7.8.7). Catalysed by holo-[acyl-carrier protein] synthase: acpS (RBQ61_13425).
